182082.4 (emmamglass/PATHGENN): Aminobenzoate degradation
Organism: Chlamydia pneumoniae TW-183
5 reactions and 4 genes.
The model file names no subsystems; reactions are grouped by the subsystem or pathway that their identifiers have in BiGG, VMH, KEGG or MetaCyc, so a group may be only a fragment of its pathway.
The model names genes by KEGG entries, such as pstg:E8M01_18255. These are probably homologs, not this organism's own genes.

1. vanillin:NAD oxidoreductase (rxn03969_c), EC 1.2.1.67
   Vanillin + H2O + NAD <-> Vanillate + NADH + 2 H+  (cytosol)
   Genes: pstg:E8M01_18255

2. Acylamide aminohydrolase (rxn03869_c), EC 3.5.1.4
   Benzamide + H2O -> Benzoate + NH3  (cytosol)
   Genes: lagg:B0E33_10030

3. rxn03592 (rxn03592_c), EC 1.14.12.-
   Protocatechuate + NH3 -> O2 + 3 H+ + ABEE  (cytosol)

4. rxn03882 (rxn03882_c), EC 6.4.1.-
   Phenylphosphate + H2O + CO2 -> Phosphate + H+ + 4-Hydroxybenzoate  (cytosol)

5. 4-Hydroxybenzoate Carboxy-Lyase (Phenol-Forming) (rxn00921_c), EC 4.1.1.61
   4-Hydroxybenzoate + H+ -> Phenol + CO2  (cytosol)
   Genes: cpn:CPn0264 or cpn:CPn0328